102611.3 (emmamglass/PATHGENN): Citrate cycle (TCA cycle)
Organism: Helicobacter pylori J166
7 reactions and 8 genes.
The model file names no subsystems; reactions are grouped by the subsystem or pathway that their identifiers have in BiGG, VMH, KEGG or MetaCyc, so a group may be only a fragment of its pathway.
Gene identifiers with a prefix, such as hpa:HPAG1_0186, appear to be sequence matches in KEGG and can belong to other species.

- Q + Succinate <=> Fumarate + QH2 in the cytosol. Complex_II (EC 1.3.5.1), encoded by hpa:HPAG1_0186 or hpg:HPG27_177 or hhe:HH_1813 or hpyb:HPOKI102_01250.
- L-Malate <=> H2O + Fumarate in the cytosol. Fumarate Hydratase (EC 4.2.1.2), encoded by hpd:KHP_1218.
- Oxaloacetate + H2O + Acetyl-CoA => CoA + H+ + Citrate in the cytosol. Citrate Synthase (EC 2.3.3.1, 2.3.3.16, 2.3.3.3), encoded by hpl:HPB8_1598.
- Citrate <=> H2O + cis-Aconitate in the cytosol. Aconitate Hydratase (EC 4.2.1.3, 4.2.1.4), encoded by hpyb:HPOKI102_03145.
- cis-Aconitate + H2O <=> Isocitrate in the cytosol. Aconitate Hydratase, Cytoplasmic, Putative / Citrate Hydro-Lyase/Aconitase, Putative (EC 4.2.1.3), encoded by hpyb:HPOKI102_03145.
- NADP + Isocitrate <=> NADPH + H+ + Oxalosuccinate in the cytosol. Isocitrate:Nadp+ Oxidoreductase (EC 1.1.1.42), encoded by hpg:HPG27_24.
- Oxalosuccinate + H+ => CO2 + 2-Oxoglutarate in the cytosol. IDH (ambiguous) (EC 1.1.1.42, 4.1.1.-), encoded by hpg:HPG27_24.

Genes: hpa:HPAG1_0186, hpg:HPG27_177, hhe:HH_1813, hpyb:HPOKI102_01250, hpyb:HPOKI102_03145, hpl:HPB8_1598, hpg:HPG27_24, hpd:KHP_1218